Pathway: Biosynthesis of nucleotide sugars - Hyphococcus flavus
KEGG pathway hfl01250
Organism: Hyphococcus flavus (Prokaryotes > Bacteria > Alphaproteobacteria > Hyphococcus)
Projected from a reference pathway through KEGG orthologs, so not all of it need apply to this organism.
Class: Pathway map

[UDP-MurNAc biosynthesis, Fru-6P => UDP-MurNAc (module M00995, complete in this genome)]
1. D-Fructose 6-phosphate => D-Glucosamine 6-phosphate. L-Glutamine + D-Fructose 6-phosphate <=> L-Glutamate + D-Glucosamine 6-phosphate (R00768, EC 2.6.1.16). Catalysed by glutamine---fructose-6-phosphate transaminase (isomerizing): glmS (PUV54_10840).
2. D-Glucosamine 6-phosphate => alpha-D-Glucosamine 1-phosphate. alpha-D-Glucosamine 1-phosphate <=> D-Glucosamine 6-phosphate (R02060, EC 5.4.2.10). Catalysed by phosphoglucosamine mutase: glmM (PUV54_04125).
3. alpha-D-Glucosamine 1-phosphate => N-Acetyl-alpha-D-glucosamine 1-phosphate. Acetyl-CoA + alpha-D-Glucosamine 1-phosphate <=> CoA + N-Acetyl-alpha-D-glucosamine 1-phosphate (R05332, EC 2.3.1.157). Catalysed by bifunctional UDP-N-acetylglucosamine pyrophosphorylase / glucosamine-1-phosphate N-acetyltransferase: glmU (PUV54_08670).
4. N-Acetyl-alpha-D-glucosamine 1-phosphate => UDP-N-acetyl-alpha-D-glucosamine. UTP + N-Acetyl-alpha-D-glucosamine 1-phosphate <=> Diphosphate + UDP-N-acetyl-alpha-D-glucosamine (R00416, EC 2.7.7.23). Catalysed by bifunctional UDP-N-acetylglucosamine pyrophosphorylase / glucosamine-1-phosphate N-acetyltransferase: glmU.
5. UDP-N-acetyl-alpha-D-glucosamine => UDP-N-acetyl-3-(1-carboxyvinyl)-D-glucosamine. Phosphoenolpyruvate + UDP-N-acetyl-alpha-D-glucosamine <=> UDP-N-acetyl-3-(1-carboxyvinyl)-D-glucosamine + Orthophosphate (R00660, EC 2.5.1.7). Catalysed by UDP-N-acetylglucosamine 1-carboxyvinyltransferase: murA (PUV54_14795).
6. UDP-N-acetyl-3-(1-carboxyvinyl)-D-glucosamine => UDP-N-acetylmuramate. UDP-N-acetylmuramate + NAD+ <=> UDP-N-acetyl-3-(1-carboxyvinyl)-D-glucosamine + NADH + H+ (R03191, EC 1.3.1.98). Catalysed by UDP-N-acetylmuramate dehydrogenase: murB (PUV54_10550). Alternatively: UDP-N-acetylmuramate + NADP+ <=> UDP-N-acetyl-3-(1-carboxyvinyl)-D-glucosamine + NADPH + H+ (R03192, EC 1.3.1.98). Catalysed by UDP-N-acetylmuramate dehydrogenase: murB.

[dTDP-L-Rha biosynthesis, Glc-1P => dTDP-L-Rha (module M00793, complete in this genome)]
1. D-Glucose 1-phosphate => dTDP-glucose. dTTP + D-Glucose 1-phosphate <=> Diphosphate + dTDP-glucose (R02328, EC 2.7.7.24). Catalysed by glucose-1-phosphate thymidylyltransferase: rfbA (PUV54_03980).
2. dTDP-glucose => dTDP-4-oxo-6-deoxy-D-glucose. dTDP-glucose <=> dTDP-4-oxo-6-deoxy-D-glucose + H2O (R06513, EC 4.2.1.46). Catalysed by dTDP-glucose 4,6-dehydratase: rfbB (PUV54_03970).
3. dTDP-4-oxo-6-deoxy-D-glucose <=> dTDP-4-dehydro-beta-L-rhamnose (R06514, EC 5.1.3.13). Catalysed by dTDP-4-dehydrorhamnose 3,5-epimerase: rfbC (PUV54_04540).
4. dTDP-4-dehydro-beta-L-rhamnose => dTDP-L-rhamnose. dTDP-L-rhamnose + NADP+ <=> dTDP-4-dehydro-beta-L-rhamnose + NADPH + H+ (R02777, EC 1.1.1.133). Catalysed by dTDP-4-dehydrorhamnose reductase: rfbD (PUV54_03975).

[GDP-Man biosynthesis, Fru-6P => GDP-Man (module M01000, complete in this genome)]
1. D-Fructose 6-phosphate <=> D-Mannose 6-phosphate. D-Mannose 6-phosphate <=> D-Fructose 6-phosphate (R00772, EC 5.3.1.8). Catalysed by mannose-1-phosphate guanylyltransferase / mannose-6-phosphate isomerase: PUV54_10830.
2. D-Mannose 6-phosphate <=> D-Mannose 1-phosphate (R01818, EC 5.4.2.8). Catalysed by phosphomannomutase / phosphoglucomutase: PUV54_12190.
3. D-Mannose 1-phosphate => GDP-mannose. GTP + D-Mannose 1-phosphate <=> Diphosphate + GDP-mannose (R00885, EC 2.7.7.13). Catalysed by mannose-1-phosphate guanylyltransferase / mannose-6-phosphate isomerase: PUV54_10830.

[UDP-GlcA/GalA biosynthesis, UDP-Glc => UDP-GlcA => UDP-GalA (module M00999, complete in this genome)]
1. UDP-glucose => UDP-glucuronate. UDP-glucose + H2O + 2 NAD+ <=> UDP-glucuronate + 2 NADH + 2 H+ (R00286, EC 1.1.1.22). Catalysed by UDPglucose 6-dehydrogenase: PUV54_02655.
2. UDP-glucuronate <=> UDP-D-galacturonate (R01385, EC 5.1.3.6). Catalysed by UDP-glucuronate 4-epimerase: PUV54_00865.

[CMP-KDO biosynthesis, ribulose-5P => CMP-KDO (module M00063, partly present)]
1. D-Ribulose 5-phosphate => D-Arabinose 5-phosphate. D-Arabinose 5-phosphate <=> D-Ribulose 5-phosphate (R01530, EC 5.3.1.13). Catalysed by arabinose-5-phosphate isomerase: PUV54_13810.
2. D-Arabinose 5-phosphate => 3-Deoxy-D-manno-octulosonate 8-phosphate. 3-Deoxy-D-manno-octulosonate 8-phosphate + Orthophosphate <=> Phosphoenolpyruvate + D-Arabinose 5-phosphate + H2O (R03254, EC 2.5.1.55). Catalysed by 2-dehydro-3-deoxyphosphooctonate aldolase (KDO 8-P synthase): kdsA (PUV54_13815).
3. 3-Deoxy-D-manno-octulosonate 8-phosphate => 3-Deoxy-D-manno-octulosonate. Reaction R03350. No gene is listed for this step.
4. 3-Deoxy-D-manno-octulosonate => CMP-3-deoxy-D-manno-octulosonate. CTP + 3-Deoxy-D-manno-octulosonate <=> Diphosphate + CMP-3-deoxy-D-manno-octulosonate (R03351, EC 2.7.7.38). Catalysed by 3-deoxy-manno-octulosonate cytidylyltransferase (CMP-KDO synthetase): kdsB (PUV54_08875).

[UDP-MurNAc biosynthesis, anhMurNAc => UDP-MurNAc (module M00996, partly present)]
1. 1,6-Anhydro-N-acetyl-beta-muramate => N-Acetylmuramic acid 6-phosphate. ATP + 1,6-Anhydro-N-acetyl-beta-muramate + H2O <=> ADP + N-Acetylmuramic acid 6-phosphate (R12755, EC 2.7.1.170). Catalysed by anhydro-N-acetylmuramic acid kinase: PUV54_02165.
2. N-Acetylmuramic acid 6-phosphate => N-Acetylmuramate. Reaction R11785. No gene is listed for this step.
3. N-Acetylmuramate => N-Acetylmuramic acid alpha-1-phosphate. N-Acetylmuramate + ATP <=> N-Acetylmuramic acid alpha-1-phosphate + ADP (R11024, EC 2.7.1.221). Catalysed by N-acetylmuramate 1-kinase: PUV54_05190.
4. N-Acetylmuramic acid alpha-1-phosphate => UDP-N-acetylmuramate. N-Acetylmuramic acid alpha-1-phosphate + UTP <=> UDP-N-acetylmuramate + Diphosphate (R11025, EC 2.7.7.99). Catalysed by N-acetyl-alpha-D-muramate 1-phosphate uridylyltransferase: PUV54_05185.

[UDP-Glc biosynthesis, Glc => UDP-Glc (module M00549, partly present)]
1. alpha-D-Glucose => alpha-D-Glucose 6-phosphate. Reaction R01786 or R02189. No gene is listed for this step.
2. alpha-D-Glucose 6-phosphate => D-Glucose 1-phosphate. D-Glucose 1-phosphate <=> alpha-D-Glucose 6-phosphate (R00959, EC 5.4.2.2). Catalysed by phosphomannomutase / phosphoglucomutase: PUV54_12190.
3. D-Glucose 1-phosphate => UDP-glucose. UTP + D-Glucose 1-phosphate <=> Diphosphate + UDP-glucose (R00289, EC 2.7.7.9). Catalysed by UTP--glucose-1-phosphate uridylyltransferase: galU (PUV54_14685).

[Further reactions]
N-Acetyl-D-mannosamine 6-phosphate => N-Acetylneuraminate 9-phosphate. N-Acetylneuraminate 9-phosphate + Orthophosphate <=> N-Acetyl-D-mannosamine 6-phosphate + Phosphoenolpyruvate + H2O (R04435, EC 2.5.1.56). Catalysed by N-acetylneuraminate synthase: PUV54_04660.
N-Acetyl-D-mannosamine => N-Acetylneuraminate. N-Acetylneuraminate + Orthophosphate <=> N-Acetyl-D-mannosamine + Phosphoenolpyruvate + H2O (R01804, EC 2.5.1.56). Catalysed by N-acetylneuraminate synthase: PUV54_04660.
UDP-glucose <=> UDP-alpha-D-galactose (R00291, EC 5.1.3.2). Catalysed by UDP-glucose 4-epimerase: galE (PUV54_08865), galE (PUV54_10825), PUV54_15080.
alpha-D-Glucose 6-phosphate <=> D-Fructose 6-phosphate (R13199, EC 5.3.1.9). Catalysed by glucose-6-phosphate isomerase: pgi (PUV54_08425).
N-Acetyl-D-glucosamine => N-Acetyl-alpha-D-glucosamine 1-phosphate. N-Acetyl-D-glucosamine + ATP <=> N-Acetyl-alpha-D-glucosamine 1-phosphate + ADP (R08968, EC 2.7.1.162, 2.7.1.-). Catalysed by N-acetylmuramate 1-kinase: PUV54_05190.
D-Fructose => D-Fructose 6-phosphate. ATP + D-Fructose <=> ADP + D-Fructose 6-phosphate (R00760, EC 2.7.1.4). Catalysed by fructokinase: PUV54_14390.

[Modules complete in this genome]
dTDP-L-Rha biosynthesis, Glc-1P => dTDP-L-Rha (M00793)
UDP-GlcNAc biosynthesis, prokaryotes, Fru-6P => UDP-GlcNAc (M00909)
UDP-MurNAc biosynthesis, Fru-6P => UDP-MurNAc (M00995)
UDP-GlcA/GalA biosynthesis, UDP-Glc => UDP-GlcA => UDP-GalA (M00999)
GDP-Man biosynthesis, Fru-6P => GDP-Man (M01000)
